# Cardiolipin Biosynthesis CL(18:1(9Z)/20:2(11Z,14Z)/20:5(5Z,8Z,11Z,14Z,17Z)/18:1(9Z)) (SMP0215285, PW216978)

Organism: Homo sapiens
Category: Metabolite Pathway / Metabolic

## Reactions among these elements
1. Dihydroxyacetone phosphate + NADH => Glycerol 3-phosphate + NAD; catalyst: Glycerol-3-phosphate dehydrogenase [NAD(+)], cytoplasmic (GPD1)
2. Oleoyl-CoA + Glycerol 3-phosphate => Coenzyme A + LysoPA(18:1(9Z)/0:0); catalyst: Glycerol-3-phosphate acyltransferase (GPAM), glycerol-3-phosphate acyltransferase
3. LysoPA(18:1(9Z)/0:0) + Eicosadienoyl-CoA => Coenzyme A + PA(18:1(9Z)/20:2(11Z,14Z)); catalyst: 1-Acyl-sn-glycerol-3-phosphate acyltransferase epsilon

## Proteins
Glycerol-3-phosphate dehydrogenase [NAD(+)], cytoplasmic (GPD1, P21695); 1-Acyl-sn-glycerol-3-phosphate acyltransferase epsilon (AGPAT5, Q9NUQ2); Phosphatidate cytidylyltransferase 2 (CDS2, O95674); CDP-diacylglycerol--glycerol-3-phosphate 3-phosphatidyltransferase, mitochondrial (PGS1, Q32NB8); Phosphatidylglycerophosphatase and protein-tyrosine phosphatase 1 (PTPMT1, Q8WUK0); Cardiolipin synthase (CRLS1, Q9UJA2); Glycerol-3-phosphate acyltransferase

## Genes in the diagram
GPAM

## Metabolites
Coenzyme A; Cytidine monophosphate; Cytidine triphosphate; Dihydroxyacetone phosphate; Eicosadienoyl-CoA; Glycerol 3-phosphate; Hydrogen Ion; LysoPA(18:1(9Z)/0:0); NAD; NADH; Oleoyl-CoA; PA(18:1(9Z)/20:2(11Z,14Z)); PG(16:0/16:0); Phosphate; Pyrophosphate; Water

## Summary
Cardiolipin (CL) is an important component of the inner mitochondrial membrane where it constitutes about 20% of the total lipid composition. It is essential for the optimal function of numerous enzymes that are involved in mitochondrial energy metabolism (Wikipedia). Cardiolipin biosynthesis occurs mainly in the mitochondria, but there also exists an alternative synthesis route for CDP-diacylglycerol that takes place in the endoplasmic reticulum. This second route may supplement this pathway. All membrane-localized enzymes are coloured dark green in the image. First, dihydroxyacetone phosphate (or glycerone phosphate) from glycolysis is used by the cytosolic enzyme glycerol-3-phosphate dehydrogenase [NAD(+)] to synthesize sn-glycerol 3-phosphate. Second, the mitochondrial outer membrane enzyme glycerol-3-phosphate acyltransferase esterifies an acyl-group to the sn-1 position of sn-glycerol 3-phosphate to form 1-acyl-sn-glycerol 3-phosphate (lysophosphatidic acid or LPA). Third, the enzyme 1-acyl-sn-glycerol-3-phosphate acyltransferase converts LPA into phosphatidic acid (PA or 1,2-diacyl-sn-glycerol 3-phosphate) by esterifying an acyl-group to the sn-2 position of the glycerol backbone. PA is then transferred to the inner mitochondrial membrane to continue cardiolipin synthesis. Fourth, magnesium-dependent phosphatidate cytidylyltransferase catalyzes the conversion of PA into CDP-diacylglycerol. Fifth, CDP-diacylglycerol--glycerol-3-phosphate 3-phosphatidyltransferase synthesizes phosphatidylglycerophosphate (PGP). Sixth, phosphatidylglycerophosphatase and protein-tyrosine phosphatase dephosphorylates PGP to form phosphatidylglycerol (PG). Last, cardiolipin synthase catalyzes the synthesis of cardiolipin by transferring a phosphatidyl group from a second CDP-diacylglycerol to PG. It requires a divalent metal cation cofactor.

## References
PMID 16678169, PMID 21173190, PMID 22409430, PMID 18238778, PMID 16460752, PMID 24549054, PMID 7772607, PMID 14702039, PMID 17974005